A KEGG organism pathway
Organism: Blastochloris tepida (Prokaryotes > Bacteria > Alphaproteobacteria > Blastochloris)
Genes are placed on KEGG's reference pathway by orthology. The organism may not use every step.

Reaction sequence 1
1) Pyruvate => (S)-2-Acetolactate. (S)-2-Acetolactate + CO2 <=> 2 Pyruvate (R00226, EC 2.2.1.6). Catalysed by acetolactate synthase I/II/III large subunit: BLTE_00730; acetolactate synthase I/III small subunit: ilvH (BLTE_00740).
2) (S)-2-Acetolactate <=> 3-Hydroxy-3-methyl-2-oxobutanoic acid (R05071, EC 1.1.1.86). Catalysed by ketol-acid reductoisomerase: ilvC (BLTE_00750).
3) 3-Hydroxy-3-methyl-2-oxobutanoic acid => (R)-2,3-Dihydroxy-3-methylbutanoate. (R)-2,3-Dihydroxy-3-methylbutanoate + NADP+ <=> 3-Hydroxy-3-methyl-2-oxobutanoic acid + NADPH + H+ (R04440, EC 1.1.1.86). Catalysed by ketol-acid reductoisomerase: ilvC.
- Alternative to steps 2-3: (S)-2-Acetolactate => (R)-2,3-Dihydroxy-3-methylbutanoate. (R)-2,3-Dihydroxy-3-methylbutanoate + NADP+ <=> (S)-2-Acetolactate + NADPH + H+ (R04439, EC 1.1.1.86). Catalysed by ketol-acid reductoisomerase: ilvC.
4) (R)-2,3-Dihydroxy-3-methylbutanoate => 3-Methyl-2-oxobutanoic acid. (R)-2,3-Dihydroxy-3-methylbutanoate <=> 3-Methyl-2-oxobutanoic acid + H2O (R04441, EC 4.2.1.9). Catalysed by dihydroxy-acid dehydratase: ilvD1 (BLTE_23720).
5) 3-Methyl-2-oxobutanoic acid <=> L-Valine. L-Valine + 2-Oxoglutarate <=> 3-Methyl-2-oxobutanoic acid + L-Glutamate (R01214, EC 2.6.1.42). Catalysed by branched-chain amino acid aminotransferase: BLTE_03940.
6) New starting compound: 2-Oxobutanoate => (S)-2-Aceto-2-hydroxybutanoate. Pyruvate + 2-Oxobutanoate <=> (S)-2-Aceto-2-hydroxybutanoate + CO2 (R08648, EC 2.2.1.6). Catalysed by acetolactate synthase I/II/III large subunit: BLTE_00730; acetolactate synthase I/III small subunit: ilvH.
7) (S)-2-Aceto-2-hydroxybutanoate <=> (R)-3-Hydroxy-3-methyl-2-oxopentanoate (R05069, EC 1.1.1.86). Catalysed by ketol-acid reductoisomerase: ilvC.
8) (R)-3-Hydroxy-3-methyl-2-oxopentanoate => (R)-2,3-Dihydroxy-3-methylpentanoate. (R)-2,3-Dihydroxy-3-methylpentanoate + NADP+ <=> (R)-3-Hydroxy-3-methyl-2-oxopentanoate + NADPH + H+ (R05068, EC 1.1.1.86). Catalysed by ketol-acid reductoisomerase: ilvC.
9) (R)-2,3-Dihydroxy-3-methylpentanoate => (S)-3-Methyl-2-oxopentanoic acid. (R)-2,3-Dihydroxy-3-methylpentanoate <=> (S)-3-Methyl-2-oxopentanoic acid + H2O (R05070, EC 4.2.1.9). Catalysed by dihydroxy-acid dehydratase: ilvD1.
10) (S)-3-Methyl-2-oxopentanoic acid <=> L-Isoleucine. L-Isoleucine + 2-Oxoglutarate <=> (S)-3-Methyl-2-oxopentanoic acid + L-Glutamate (R02199, EC 2.6.1.42). Catalysed by branched-chain amino acid aminotransferase: BLTE_03940.

Reaction sequence 2
1) Oxaloacetate + Acetyl-CoA => Citrate. Citrate + CoA <=> Acetyl-CoA + H2O + Oxaloacetate (R00351, EC 2.3.3.1). Catalysed by citrate synthase: BLTE_16050.
2) Citrate => Isocitrate. Citrate <=> cis-Aconitate + H2O (R01325, EC 4.2.1.3). Catalysed by aconitate hydratase 2 / 2-methylisocitrate dehydratase: acnB (BLTE_14870); aconitate hydratase A / 2-methylisocitrate dehydratase: acnA (BLTE_33560). Then: Isocitrate <=> cis-Aconitate + H2O (R01900, EC 4.2.1.3). Catalysed by aconitate hydratase 2 / 2-methylisocitrate dehydratase: acnB; aconitate hydratase A / 2-methylisocitrate dehydratase: acnA. Alternatively: Citrate <=> Isocitrate (R01324, EC 4.2.1.3). Catalysed by aconitate hydratase 2 / 2-methylisocitrate dehydratase: acnB; aconitate hydratase A / 2-methylisocitrate dehydratase: acnA.
3) Isocitrate => 2-Oxoglutarate. Isocitrate + NADP+ <=> Oxalosuccinate + NADPH + H+ (R01899, EC 1.1.1.42). Catalysed by isocitrate dehydrogenase: icd (BLTE_14880). Then: Oxalosuccinate <=> 2-Oxoglutarate + CO2 (R00268, EC 1.1.1.42). Catalysed by isocitrate dehydrogenase: icd. Alternatively: Isocitrate + NADP+ <=> 2-Oxoglutarate + CO2 + NADPH + H+ (R00267, EC 1.1.1.42). Catalysed by isocitrate dehydrogenase: icd.

Reaction sequence 3
1) L-Glutamate => N-Acetyl-L-glutamate. Acetyl-CoA + L-Glutamate <=> CoA + N-Acetyl-L-glutamate (R00259, EC 2.3.1.1). Catalysed by glutamate N-acetyltransferase / amino-acid N-acetyltransferase: argJ (BLTE_00120).
2) N-Acetyl-L-glutamate => N-Acetyl-L-glutamate 5-phosphate. ATP + N-Acetyl-L-glutamate <=> ADP + N-Acetyl-L-glutamate 5-phosphate (R02649, EC 2.7.2.8). Catalysed by acetylglutamate kinase: argB (BLTE_28170).
3) N-Acetyl-L-glutamate 5-phosphate => N-Acetyl-L-glutamate 5-semialdehyde. N-Acetyl-L-glutamate 5-semialdehyde + Orthophosphate + NADP+ <=> N-Acetyl-L-glutamate 5-phosphate + NADPH + H+ (R03443, EC 1.2.1.38). Catalysed by N-acetyl-gamma-glutamyl-phosphate reductase: argC (BLTE_19460).
4) N-Acetyl-L-glutamate 5-semialdehyde => N-Acetylornithine. N-Acetylornithine + 2-Oxoglutarate <=> N-Acetyl-L-glutamate 5-semialdehyde + L-Glutamate (R02283, EC 2.6.1.11). Catalysed by acetylornithine/N-succinyldiaminopimelate aminotransferase: argD (BLTE_29460).
5) N-Acetylornithine => L-Ornithine. N-Acetylornithine + L-Glutamate <=> L-Ornithine + N-Acetyl-L-glutamate (R02282, EC 2.3.1.35). Catalysed by glutamate N-acetyltransferase / amino-acid N-acetyltransferase: argJ.

Reaction sequence 4
1) 3-Methyl-2-oxobutanoic acid + Acetyl-CoA => alpha-Isopropylmalate. alpha-Isopropylmalate + CoA <=> Acetyl-CoA + 3-Methyl-2-oxobutanoic acid + H2O (R01213, EC 2.3.3.13). Catalysed by 2-isopropylmalate synthase: leuA (BLTE_00880), BLTE_11150.
2) alpha-Isopropylmalate => (2R,3S)-3-Isopropylmalate. alpha-Isopropylmalate <=> 2-Isopropylmaleate + H2O (R03968, EC 4.2.1.33). Catalysed by 3-isopropylmalate/(R)-2-methylmalate dehydratase large subunit: leuC2 (BLTE_34770); 3-isopropylmalate/(R)-2-methylmalate dehydratase small subunit: leuD (BLTE_33430). Then: (2R,3S)-3-Isopropylmalate <=> 2-Isopropylmaleate + H2O (R04001, EC 4.2.1.33). Catalysed by 3-isopropylmalate/(R)-2-methylmalate dehydratase large subunit: leuC2; 3-isopropylmalate/(R)-2-methylmalate dehydratase small subunit: leuD.
3) (2R,3S)-3-Isopropylmalate => 4-Methyl-2-oxopentanoate. (2R,3S)-3-Isopropylmalate + NAD+ <=> (2S)-2-Isopropyl-3-oxosuccinate + NADH + H+ (R04426, EC 1.1.1.85). Catalysed by 3-isopropylmalate dehydrogenase: leuB2 (BLTE_34110). Then: 4-Methyl-2-oxopentanoate + CO2 <=> (2S)-2-Isopropyl-3-oxosuccinate (R01652). Non-enzymatic.

Reaction sequence 5
1) Pyruvate + Thiamin diphosphate => 2-(alpha-Hydroxyethyl)thiamine diphosphate. Pyruvate + Thiamin diphosphate <=> 2-(alpha-Hydroxyethyl)thiamine diphosphate + CO2 (R00014, EC 1.2.4.1, 2.2.1.6). Catalysed by pyruvate dehydrogenase E1 component subunit alpha: pdhA2 (BLTE_18720); pyruvate dehydrogenase E1 component subunit beta: pdhB (BLTE_18710); acetolactate synthase I/II/III large subunit: BLTE_00730; acetolactate synthase I/III small subunit: ilvH.
2) 2-(alpha-Hydroxyethyl)thiamine diphosphate + Enzyme N6-(lipoyl)lysine <=> [Dihydrolipoyllysine-residue acetyltransferase] S-acetyldihydrolipoyllysine + Thiamin diphosphate (R03270, EC 1.2.4.1). Catalysed by pyruvate dehydrogenase E1 component subunit alpha: pdhA2; pyruvate dehydrogenase E1 component subunit beta: pdhB.
3) [Dihydrolipoyllysine-residue acetyltransferase] S-acetyldihydrolipoyllysine => Acetyl-CoA + Enzyme N6-(dihydrolipoyl)lysine. Acetyl-CoA + Enzyme N6-(dihydrolipoyl)lysine <=> CoA + [Dihydrolipoyllysine-residue acetyltransferase] S-acetyldihydrolipoyllysine (R02569, EC 2.3.1.12). Catalysed by pyruvate dehydrogenase E2 component (dihydrolipoyllysine-residue acetyltransferase): pdhC (BLTE_18700).
- Alternative to steps 1-3: Pyruvate => Acetyl-CoA. Pyruvate + CoA + NAD+ <=> Acetyl-CoA + CO2 + NADH + H+ (R00209, EC 1.2.1.104). Catalysed by pyruvate dehydrogenase E1 component subunit alpha: pdhA2; pyruvate dehydrogenase E1 component subunit beta: pdhB; dihydrolipoyl dehydrogenase: BLTE_18680, lpdA (BLTE_31010); pyruvate dehydrogenase E2 component (dihydrolipoyllysine-residue acetyltransferase): pdhC. Alternatively: 2 Reduced ferredoxin + Acetyl-CoA + CO2 + 2 H+ <=> 2 Oxidized ferredoxin + Pyruvate + CoA (R01196, EC 1.2.7.1, 1.2.7.11). Catalysed by 2-oxoglutarate/2-oxoacid ferredoxin oxidoreductase subunit alpha: BLTE_03270, BLTE_14960; 2-oxoglutarate/2-oxoacid ferredoxin oxidoreductase subunit beta: korB (BLTE_03260), BLTE_14950; pyruvate-ferredoxin/flavodoxin oxidoreductase: BLTE_11770. Alternatively: Pyruvate + CoA + Oxidized flavodoxin <=> Acetyl-CoA + CO2 + Reduced flavodoxin (R10866, EC 1.2.8.1). Catalysed by pyruvate-ferredoxin/flavodoxin oxidoreductase: BLTE_11770.
4) Enzyme N6-(dihydrolipoyl)lysine => Enzyme N6-(lipoyl)lysine. Enzyme N6-(dihydrolipoyl)lysine + NAD+ <=> Enzyme N6-(lipoyl)lysine + NADH + H+ (R07618, EC 1.8.1.4). Catalysed by dihydrolipoyl dehydrogenase: BLTE_18680, lpdA.

Reaction sequence 6 (genes listed for only part of it)
1) Pyruvate => (R)-2-Methylmalate. Reaction R07399. No gene is listed for this step.
2) (R)-2-Methylmalate => 2-Methylmaleate. (R)-2-Methylmalate <=> 2-Methylmaleate + H2O (R03896, EC 4.2.1.35). Catalysed by 3-isopropylmalate/(R)-2-methylmalate dehydratase large subunit: leuC2; 3-isopropylmalate/(R)-2-methylmalate dehydratase small subunit: leuD.
3) 2-Methylmaleate => D-erythro-3-Methylmalate. 2-Methylmaleate + H2O <=> D-erythro-3-Methylmalate (R03898, EC 4.2.1.35). Catalysed by 3-isopropylmalate/(R)-2-methylmalate dehydratase large subunit: leuC2; 3-isopropylmalate/(R)-2-methylmalate dehydratase small subunit: leuD.
4) D-erythro-3-Methylmalate => 2-Oxobutanoate. 2-Oxobutanoate + CO2 + NADH + H+ <=> D-erythro-3-Methylmalate + NAD+ (R00994, EC 1.1.1.85). Catalysed by 3-isopropylmalate dehydrogenase: leuB2.

Further reactions
- L-Aspartate => 4-Phospho-L-aspartate. ATP + L-Aspartate <=> ADP + 4-Phospho-L-aspartate (R00480, EC 2.7.2.4). Catalysed by aspartate kinase: BLTE_00200.
- 4-Phospho-L-aspartate => L-Aspartate 4-semialdehyde. L-Aspartate 4-semialdehyde + Orthophosphate + NADP+ <=> 4-Phospho-L-aspartate + NADPH + H+ (R02291, EC 1.2.1.11). Catalysed by aspartate-semialdehyde dehydrogenase: asd (BLTE_34080).
- Links 2-Oxoglutarate + L-Phenylalanine and L-Glutamate + Phenylpyruvate. L-Phenylalanine + 2-Oxoglutarate <=> Phenylpyruvate + L-Glutamate (R00694, EC 2.6.1.1). Catalysed by aspartate aminotransferase: BLTE_25920.
- Links 2-Oxoglutarate + L-Tyrosine and L-Glutamate + 3-(4-Hydroxyphenyl)pyruvate. L-Tyrosine + 2-Oxoglutarate <=> 3-(4-Hydroxyphenyl)pyruvate + L-Glutamate (R00734, EC 2.6.1.1). Catalysed by aspartate aminotransferase: BLTE_25920.
- 2-Oxoglutarate => Succinyl-CoA. 2 Reduced ferredoxin + Succinyl-CoA + CO2 + 2 H+ <=> 2 Oxidized ferredoxin + 2-Oxoglutarate + CoA (R01197, EC 1.2.7.11, 1.2.7.3). Catalysed by 2-oxoglutarate/2-oxoacid ferredoxin oxidoreductase subunit alpha: BLTE_03270, BLTE_14960; 2-oxoglutarate/2-oxoacid ferredoxin oxidoreductase subunit beta: korB, BLTE_14950; 2-oxoglutarate ferredoxin oxidoreductase subunit delta: BLTE_14970; 2-oxoglutarate ferredoxin oxidoreductase subunit gamma: korC (BLTE_03250), BLTE_14940.
- 2-Oxoglutarate => Succinyl-CoA. 2-Oxoglutarate + CoA + NAD+ <=> Succinyl-CoA + CO2 + NADH + H+ (R08549, EC 1.2.1.105). Catalysed by 2-oxoglutarate dehydrogenase E1 component: sucA (BLTE_31040); dihydrolipoyl dehydrogenase: BLTE_18680, lpdA; 2-oxoglutarate dehydrogenase E2 component (dihydrolipoamide succinyltransferase): sucB (BLTE_31030).
- 2-Oxoadipate => Glutaryl-CoA. 2-Oxoadipate + CoA + NAD+ <=> Glutaryl-CoA + CO2 + NADH + H+ (R01933, EC 1.2.1.-). Catalysed by dihydrolipoyl dehydrogenase: BLTE_18680, lpdA; 2-oxoglutarate dehydrogenase E2 component (dihydrolipoamide succinyltransferase): sucB.
- 3-Methyl-2-oxobutanoic acid => 2-Methylpropanoyl-CoA. 3-Methyl-2-oxobutanoic acid + CoA + NAD+ <=> 2-Methylpropanoyl-CoA + CO2 + NADH + H+ (R01210, EC 1.2.1.25). Catalysed by dihydrolipoyl dehydrogenase: BLTE_18680, lpdA.
- 2-Oxobutanoate <=> (S)-2-Aminobutanoate. (S)-2-Aminobutanoate + 2-Oxoglutarate <=> 2-Oxobutanoate + L-Glutamate (R10991, EC 2.6.1.42). Catalysed by branched-chain amino acid aminotransferase: BLTE_03940.
- (S)-3-Methyl-2-oxopentanoic acid => (S)-2-Methylbutanoyl-CoA. (S)-3-Methyl-2-oxopentanoic acid + CoA + NAD+ <=> (S)-2-Methylbutanoyl-CoA + CO2 + NADH + H+ (R03171, EC 1.2.1.25). Catalysed by dihydrolipoyl dehydrogenase: BLTE_18680, lpdA.
- Oxaloacetate <=> L-Aspartate. L-Aspartate + 2-Oxoglutarate <=> Oxaloacetate + L-Glutamate (R00355, EC 2.6.1.1). Catalysed by aspartate aminotransferase: BLTE_25920.
- alpha-Isopropylmalate => (2R,3S)-3-Isopropylmalate. (2R,3S)-3-Isopropylmalate <=> alpha-Isopropylmalate (R10170, EC 4.2.1.33). Catalysed by 3-isopropylmalate/(R)-2-methylmalate dehydratase large subunit: leuC2; 3-isopropylmalate/(R)-2-methylmalate dehydratase small subunit: leuD.
- (2R,3S)-3-Isopropylmalate => 4-Methyl-2-oxopentanoate. (2R,3S)-3-Isopropylmalate + NAD+ <=> 4-Methyl-2-oxopentanoate + CO2 + NADH + H+ (R10052, EC 1.1.1.85). Catalysed by 3-isopropylmalate dehydrogenase: leuB2.
- 4-Methyl-2-oxopentanoate <=> L-Leucine. L-Leucine + 2-Oxoglutarate <=> 4-Methyl-2-oxopentanoate + L-Glutamate (R01090, EC 2.6.1.42). Catalysed by branched-chain amino acid aminotransferase: BLTE_03940.
- 4-Methyl-2-oxopentanoate => 3-Methylbutanoyl-CoA. 4-Methyl-2-oxopentanoate + CoA + NAD+ <=> 3-Methylbutanoyl-CoA + CO2 + NADH + H+ (R01651, EC 1.2.1.25). Catalysed by dihydrolipoyl dehydrogenase: BLTE_18680, lpdA.
- 2-(2'-Methylthio)ethylmalic acid <=> 3-(2'-Methylthio)ethylmalic acid (R08620, EC 4.2.1.170). Catalysed by 3-isopropylmalate/(R)-2-methylmalate dehydratase large subunit: leuC2.
- Links 2-Oxo-5-methylthiopentanoic acid and Homomethionine. 2-Oxo-5-methylthiopentanoic acid + L-Amino acid <=> Homomethionine + 2-Oxo acid (R08622, EC 2.6.1.-). Catalysed by branched-chain amino acid aminotransferase: BLTE_03940.
- 2-(3'-Methylthio)propylmalic acid <=> 3-(3'-Methylthio)propylmalic acid (R08624, EC 4.2.1.170). Catalysed by 3-isopropylmalate/(R)-2-methylmalate dehydratase large subunit: leuC2.
- Links 2-Oxo-6-methylthiohexanoic acid and Dihomomethionine. 2-Oxo-6-methylthiohexanoic acid + L-Amino acid <=> Dihomomethionine + 2-Oxo acid (R08626, EC 2.6.1.-). Catalysed by branched-chain amino acid aminotransferase: BLTE_03940.
- 2-(4'-Methylthio)butylmalic acid <=> 3-(4'-Methylthio)butylmalic acid (R08628, EC 4.2.1.170). Catalysed by 3-isopropylmalate/(R)-2-methylmalate dehydratase large subunit: leuC2.
- 2-(5'-Methylthio)pentylmalic acid <=> 3-(5'-Methylthio)pentylmalic acid (R08634, EC 4.2.1.170). Catalysed by 3-isopropylmalate/(R)-2-methylmalate dehydratase large subunit: leuC2.
- 2-(6'-Methylthio)hexylmalic acid <=> 3-(6'-Methylthio)hexylmalic acid (R08641, EC 4.2.1.170). Catalysed by 3-isopropylmalate/(R)-2-methylmalate dehydratase large subunit: leuC2.
- 2-(7'-Methylthio)heptylmalic acid <=> 3-(7'-Methylthio)heptylmalic acid (R08645, EC 4.2.1.170). Catalysed by 3-isopropylmalate/(R)-2-methylmalate dehydratase large subunit: leuC2.

Name of this pathway: 2-Oxocarboxylic acid metabolism - Blastochloris tepida
KEGG pathway blag01210
Class: Pathway map

2-Oxocarboxylic acids, also called 2-oxo acids and alpha-keto acids, are the most elementary set of metabolites that includes pyruvate (2-oxopropanoate), 2-oxobutanoate, oxaloacetate (2-oxosuccinate) and 2-oxoglutarate. This diagram illustrates the architecture of chain extension and modification reaction modules for 2-oxocarboxylic acids. The chain extension module RM001 is a tricarboxylic pathway where acetyl-CoA derived carbon is used to extend the chain length by one. The chain modification modules RM002 (including RM032) and RM033, together with a reductive amination step (RC00006 or RC00036), generate basic and branched-chain amino acids, respectively. The modification module RM030 is used in the biosynthesis of glucosinolates, a class of plant secondary metabolites, for conversion to oxime followed by addition of thio-glucose moiety. Furthermore, the chain extension from 2-oxoadipate to 2-oxosuberate is followed by coenzyme B biosynthesis in methonogenic archaea.

Modules complete in this genome
- Valine/isoleucine biosynthesis, pyruvate => valine / 2-oxobutanoate => isoleucine (M00019)
- Ornithine biosynthesis, glutamate => ornithine (M00028)
- Citrate cycle, first carbon oxidation, oxaloacetate => 2-oxoglutarate (M00010)
- Citrate cycle, second carbon oxidation, 2-oxoglutarate => oxaloacetate (M00011)
- Leucine biosynthesis, 2-oxoisovalerate => 2-oxoisocaproate (M00432)
- Pyruvate oxidation, pyruvate => acetyl-CoA (M00307)

Related pathways
- Citrate cycle (TCA cycle); Arginine biosynthesis; Alanine, aspartate and glutamate metabolism; Glycine, serine and threonine metabolism; Cysteine and methionine metabolism; Valine, leucine and isoleucine biosynthesis; Lysine biosynthesis; Lysine degradation; Pyruvate metabolism; Propanoate metabolism; Methane metabolism
